Cardiolipin Biosynthesis CL(14:0/15:0/15:1(11Z)/28:0) (PW008712)

Organism: Saccharomyces cerevisiae S288C
Source: YMDB

Proteins
Probable 1-acyl-sn-glycerol-3-phosphate acyltransferase (SLC1, YDL052C, P33333); Glycerol-3-phosphate O-acyltransferase 1 (GPT1, YBL011W, P32784); Glycerol-3-phosphate O-acyltransferase 2 (GPT2, YKR067W, P36148); Lysophospholipid acyltransferase (ALE1, YOR175C, Q08548); CDP-diacylglycerol--glycerol-3-phosphate 3-phosphatidyltransferase (PGS1, YCL004W, P25578); Phosphatidate cytidylyltransferase (CDS1, YBR029C, P38221); Cardiolipin synthase (CRD1, YDL142C, Q07560); Lipase 5 (TGL5, YOR081C, Q12043); Lipase 4 (TGL4, YKR089C, P36165); Phosphatidylglycerophosphatase GEP4, mitochondrial (GEP4, YHR100C, P38812); Taz1p (N1NWI7); Cld1p (N1P9W4); Mitochondrial distribution and morphology protein 35 (MDM35, YKL053C-A, O60200); Mitochondrial distribution and morphology protein 10 (MDM10, YAL010C, P18409); Maintenance of mitochondrial morphology protein 1 (MMM1, YLL006W, P41800); Mitochondrial distribution and morphology protein 34 (MDM34, YGL219C, P53083); Phosphatidate cytidylyltransferase, mitochondrial (TAM41, YGR046W, P53230); Protein UPS1, mitochondrial (UPS1, YLR193C, Q05776); Lysophosphatidic acid:oleoyl-CoA acyltransferase 1 (LOA1, YPR139C, Q06508); Mitochondrial distribution and morphology protein 12 (MDM12, YOL009C, Q92328)

Metabolites
Coenzyme A; Glycerol 3-phosphate; Pyrophosphate; LPA(16:0/0:0); Cytidine triphosphate; Palmityl-CoA; Dihydroxyacetone phosphate; Cytidine monophosphate; NADPH; NADP; hexadec-2-enoyl-CoA; palmitoyl-CoA; hydron; water; phosphate; PA(16:0/16:1(9Z)); CL(14:0/15:0/15:1(11Z)/28:0); 1-MLCL(0:0/16:0/16:0/16:0); 2-MLCL(16:0/16:0/16:0/0:0); CDP-DG(14:0/15:0); CDP-DG(15:1(11Z)/28:0); PA(14:0/15:0); PGP(14:0/15:0); PG(14:0/15:0); Glycerone phosphate

Reactions of these enzymes among the pathway's metabolites
1. PA(14:0/15:0) + Hydrogen Ion + Cytidine triphosphate => Pyrophosphate + CDP-DG(14:0/15:0); enzyme: Phosphatidate cytidylyltransferase (CDS1), Phosphatidate cytidylyltransferase, mitochondrial (TAM41)
2. CDP-DG(14:0/15:0) + Glycerol 3-phosphate => PGP(14:0/15:0) + Hydrogen Ion + Cytidine monophosphate; enzyme: CDP-diacylglycerol--glycerol-3-phosphate 3-phosphatidyltransferase (PGS1)
3. PGP(14:0/15:0) + Water => Phosphate + PG(14:0/15:0); enzyme: Phosphatidylglycerophosphatase GEP4, mitochondrial (GEP4)
4. PG(14:0/15:0) + CDP-DG(15:1(11Z)/28:0) => Cytidine monophosphate + Hydrogen Ion + CL(14:0/15:0/15:1(11Z)/28:0); enzyme: Cardiolipin synthase (CRD1)
5. CL(14:0/15:0/15:1(11Z)/28:0) => 1-MLCL(0:0/16:0/16:0/16:0); enzyme: Cld1p (N1P9W4)
6. 2-MLCL(16:0/16:0/16:0/0:0) => CL(14:0/15:0/15:1(11Z)/28:0); enzyme: Taz1p (N1NWI7)